ammonia assimilation cycle III in an organism or community that the file does not name
Subsystem of Leptolyngbya_sp.O-77 (paromita98/RECONSTRUCTION-OF-GENOME-SCALE-METABOLIC-MODEL), a genome-scale metabolic model of an organism or community that the file does not name. It holds 5 reactions and 4 genes.

- H2O + D-Glutamine -> NH3 + D-Glutamate in the cytosol. D-Glutamine amidohydrolase (EC 3.5.1.38, 3.5.1.2), encoded by NZ_AP017367_1_1128060_1127377 and NZ_AP017367_1_3693512_3694132. KEGG R01579; MetaNetX MNXR107063.
- NH3 + ATP + Undecaprenyl-diphospho-N-acetylmuramoyl-(N-acetylglucosamine)-L-alanyl-D-glutamyl-L-lysyl-D-alanyl-D-alanine -> Phosphate + H+ + ADP + Undecaprenyl-diphospho-N-acetylmuramoyl-(N-acetylglucosamine)-L-alanyl-D-glutaminyl-L-lysyl-D-alanyl-D-alanine in the cytosol. glutamine synthetase, putative (EC 6.3.1.2), encoded by NZ_AP017367_1_2859369_2857960 or NZ_AP017367_1_630445_631713.
- NH3 + ATP + Undecaprenyl-diphospho-N-acetylmuramoyl--N-acetylglucosamine-L-ala-D-glu-meso-2-6-diaminopimeloyl-D-ala-D-ala -> Phosphate + H+ + ADP + Undecaprenyl-diphospho-N-acetylmuramoyl-(N-acetylglucosamine)-L-alanyl-D-glutaminyl-meso-2,6-diaminopimeloyl-D-alanyl-D-alanine in the cytosol. glutamine synthetase, putative (EC 6.3.1.2), encoded by NZ_AP017367_1_2859369_2857960 or NZ_AP017367_1_630445_631713.
- NH3 + ATP + L-Glutamate -> Phosphate + H+ + ADP + L-Glutamine in the cytosol. L-Glutamate:ammonia ligase (ADP-forming) (EC 6.3.1.2), encoded by NZ_AP017367_1_2859369_2857960 or NZ_AP017367_1_630445_631713. KEGG R00253; MetaNetX MNXR100024.
- H2O + L-Glutamine -> NH3 + L-Glutamate in the cytosol. L-Glutamine amidohydrolase (EC 3.5.1.38, 3.5.1.2), encoded by NZ_AP017367_1_1128060_1127377 and NZ_AP017367_1_3693512_3694132. KEGG R00256; MetaNetX MNXR100030.

Genes: NZ_AP017367_1_2859369_2857960, NZ_AP017367_1_630445_631713, NZ_AP017367_1_1128060_1127377, NZ_AP017367_1_3693512_3694132